# Cardiolipin Biosynthesis CL(10:0/15:1(9Z)/15:1(11Z)/20:1(11Z)) (PW005033)

Organism: Saccharomyces cerevisiae S288C
Source: YMDB

## Proteins
Probable 1-acyl-sn-glycerol-3-phosphate acyltransferase (SLC1, YDL052C, P33333); Glycerol-3-phosphate O-acyltransferase 1 (GPT1, YBL011W, P32784); Glycerol-3-phosphate O-acyltransferase 2 (GPT2, YKR067W, P36148); Lysophospholipid acyltransferase (ALE1, YOR175C, Q08548); CDP-diacylglycerol--glycerol-3-phosphate 3-phosphatidyltransferase (PGS1, YCL004W, P25578); Phosphatidate cytidylyltransferase (CDS1, YBR029C, P38221); Cardiolipin synthase (CRD1, YDL142C, Q07560); Lipase 5 (TGL5, YOR081C, Q12043); Lipase 4 (TGL4, YKR089C, P36165); Phosphatidylglycerophosphatase GEP4, mitochondrial (GEP4, YHR100C, P38812); Taz1p (N1NWI7); Cld1p (N1P9W4); Mitochondrial distribution and morphology protein 35 (MDM35, YKL053C-A, O60200); Mitochondrial distribution and morphology protein 10 (MDM10, YAL010C, P18409); Maintenance of mitochondrial morphology protein 1 (MMM1, YLL006W, P41800); Mitochondrial distribution and morphology protein 34 (MDM34, YGL219C, P53083); Phosphatidate cytidylyltransferase, mitochondrial (TAM41, YGR046W, P53230); Protein UPS1, mitochondrial (UPS1, YLR193C, Q05776); Lysophosphatidic acid:oleoyl-CoA acyltransferase 1 (LOA1, YPR139C, Q06508); Mitochondrial distribution and morphology protein 12 (MDM12, YOL009C, Q92328)

## Metabolites
Coenzyme A; Glycerol 3-phosphate; Pyrophosphate; LPA(16:0/0:0); Cytidine triphosphate; Palmityl-CoA; Dihydroxyacetone phosphate; Cytidine monophosphate; NADPH; NADP; hexadec-2-enoyl-CoA; palmitoyl-CoA; hydron; water; phosphate; PA(16:0/16:1(9Z)); CL(10:0/15:1(9Z)/15:1(11Z)/20:1(11Z)); 1-MLCL(0:0/16:0/16:0/16:0); 2-MLCL(16:0/16:0/16:0/0:0); CDP-DG(10:0/15:1(9Z)); CDP-DG(15:1(11Z)/20:1(11Z)); PA(10:0/15:1(9Z)); PGP(16:0/16:0); PG(16:0/16:0); Glycerone phosphate

## Reactions of these enzymes among the pathway's metabolites
1. PA(10:0/15:1(9Z)) + Hydrogen Ion + Cytidine triphosphate => Pyrophosphate + CDP-DG(10:0/15:1(9Z)); enzyme: Phosphatidate cytidylyltransferase (CDS1), Phosphatidate cytidylyltransferase, mitochondrial (TAM41)
2. CDP-DG(10:0/15:1(9Z)) + Glycerol 3-phosphate => PGP(16:0/16:0) + Hydrogen Ion + Cytidine monophosphate; enzyme: CDP-diacylglycerol--glycerol-3-phosphate 3-phosphatidyltransferase (PGS1)
3. PGP(16:0/16:0) + water => phosphate + PG(16:0/16:0); enzyme: Phosphatidylglycerophosphatase GEP4, mitochondrial (GEP4)
4. PG(16:0/16:0) + CDP-DG(15:1(11Z)/20:1(11Z)) => Cytidine monophosphate + Hydrogen Ion + CL(10:0/15:1(9Z)/15:1(11Z)/20:1(11Z)); enzyme: Cardiolipin synthase (CRD1)
5. CL(10:0/15:1(9Z)/15:1(11Z)/20:1(11Z)) => 1-MLCL(0:0/16:0/16:0/16:0); enzyme: Cld1p (N1P9W4)
6. 2-MLCL(16:0/16:0/16:0/0:0) => CL(10:0/15:1(9Z)/15:1(11Z)/20:1(11Z)); enzyme: Taz1p (N1NWI7)